AGORA2 Citrobacter sp L17: genome-scale metabolic model of Citrobacter sp L17 (version 2.01)
AGORA2 reconstructs the metabolism of human-associated microbes: drafts from KBase/ModelSEED refined with the DEMETER pipeline (Heinken et al. 2023, PMID 36658342).

The model has 1861 reactions, 1541 metabolites and 871 genes. Metabolites by compartment: cytosol 1143, extracellular space 199, periplasm 199.

Subsystems (reactions, genes):
- Transport, periplasmatic: 420, 0
- Exchange/demand reaction: 207, 102
- Glycerophospholipid metabolism: 191, 29
- Fatty acid synthesis: 127, 10
- Nucleotide interconversion: 67, 42
- Arginine and proline metabolism: 36, 40
- Glycolysis/gluconeogenesis: 34, 40
- Cell wall biosynthesis: 34, 21
- Valine, leucine, and isoleucine metabolism: 31, 28
- Lipopolysaccharide biosynthesis: 30, 21
- Reactions with no subsystem: 30, 14
- Vitamin B12 metabolism: 27, 18
- Pentose phosphate pathway: 26, 26
- Citric acid cycle: 24, 28
- Pyruvate metabolism: 24, 38
- Phenylalanine metabolism: 23, 24
- Starch and sucrose metabolism: 23, 15
- Pyrimidine synthesis: 23, 20
- Ubiquinone and other terpenoid-quinone biosynthesis: 22, 16
- Methionine and cysteine metabolism: 21, 20
- Folate metabolism: 21, 16
- NAD metabolism: 19, 17
- Fructose and mannose metabolism: 19, 19
- Peptide metabolism: 18, 9
- Glycine, serine, alanine, and threonine metabolism: 18, 23
- Pentose and glucuronate interconversions: 17, 19
- Aminosugar metabolism: 15, 14
- Histidine metabolism: 15, 13
- Terpenoid backbone biosynthesis: 15, 9
- Vitamin B6 metabolism: 13, 13
- Purine synthesis: 13, 12
- Vitamin B2 metabolism: 13, 13
- Glyoxylate and dicarboxylate metabolism: 13, 20
- Propanoate metabolism: 12, 23
- Pyrimidine catabolism: 12, 8
- CoA synthesis: 11, 10
- Drug metabolism: 10, 3
- Purine catabolism: 10, 11
- Glutamate metabolism: 10, 12
- Tryptophan metabolism: 10, 11
- Fatty acid oxidation: 10, 9
- Alanine and aspartate metabolism: 10, 13
- Lysine metabolism: 10, 7
- Thiamine metabolism: 9, 9
- Heme synthesis: 9, 8
- Inositol phosphate metabolism: 8, 5
- Glutathione metabolism: 8, 14
- Butanoate metabolism: 7, 9
- Urea cycle: 7, 7
- Biotin metabolism: 7, 9
- Galactose metabolism: 7, 11
- Sulfur metabolism: 7, 9
- Ascorbate and aldarate metabolism: 6, 4
- Others: 5, 6
- Unassigned: 5, 3
- Nucleotide salvage pathway: 4, 4
- Cholesterol metabolism: 4, 3
- Plant polysaccharide degradation: 4, 2
- Tetrahydrobiopterin metabolism: 3, 2
- Tyrosine metabolism: 3, 6
- ROS detoxification: 3, 5
- Aminobenzoate degradation: 2, 2
- Beta-alanine metabolism: 2, 3
- Biosynthesis of siderophore group nonribosomal peptides: 2, 2
- Nucleotide sugar metabolism: 2, 3
- tRNA Charging: 2, 2
- Nitrogen metabolism: 2, 1
- Carbon fixation pathways in prokaryotes: 1, 2
- Transport, extracellular: 1, 0
- Benzoate degradation: 1, 2
- Heparan sulfate degradation: 1, 1
- Miscellaneous: 1, 2
- Squalene and cholesterol synthesis: 1, 1
- Oxidative phosphorylation: 1, 3
- Lipoate metabolism: 1, 2
- Selenoamino acid metabolism: 1, 1